Path2Models BMID000000142012: genome-scale metabolic model of Paenibacillus sp. (strain JDR-2)
Generated automatically from KEGG and MetaCyc with the SuBliMinaL Toolbox for the Path2Models project (PMID 24180668). The file also holds 1969 placeholder transport steps without genes, one for each metabolite, which are not listed.

The model has 1990 reactions, 3878 metabolites and 2011 genes. Metabolites by compartment: intracellular 1923, extracellular 1922, biomass 33.
The model assigns no subsystems; reactions are grouped by the KEGG pathway of their KEGG reaction, so a group may be only a fragment of its pathway. Arrows are two-way because the pipeline did not curate directions.

Subsystems (reactions, genes):
- Reactions with no subsystem: 776, 870
- Purine metabolism: 103, 145
- Pyrimidine metabolism: 81, 97
- Arginine and proline metabolism: 60, 110
- Amino sugar and nucleotide sugar metabolism: 45, 100
- Porphyrin and chlorophyll metabolism: 45, 47
- Cysteine and methionine metabolism: 44, 64
- Glycolysis / Gluconeogenesis: 43, 75
- Pyruvate metabolism: 38, 61
- Pentose phosphate pathway: 35, 67
- Methane metabolism: 30, 66
- Alanine, aspartate and glutamate metabolism: 30, 58
- Galactose metabolism: 29, 42
- Fatty acid biosynthesis: 29, 21
- Phenylalanine, tyrosine and tryptophan biosynthesis: 29, 43
- Folate biosynthesis: 29, 27
- Glycine, serine and threonine metabolism: 28, 58
- Aminoacyl-tRNA biosynthesis: 27, 67
- Starch and sucrose metabolism: 26, 55
- Carbon fixation pathways in prokaryotes: 26, 57
- One carbon pool by folate: 26, 27
- Citrate cycle (TCA cycle): 25, 34
- Fructose and mannose metabolism: 24, 40
- Valine, leucine and isoleucine biosynthesis: 24, 25
- Propanoate metabolism: 23, 25
- Pantothenate and CoA biosynthesis: 23, 40
- Carbon fixation in photosynthetic organisms: 22, 37
- Valine, leucine and isoleucine degradation: 21, 21
- Nitrogen metabolism: 21, 32
- Glyoxylate and dicarboxylate metabolism: 20, 46
- Glycerophospholipid metabolism: 20, 32
- Nicotinate and nicotinamide metabolism: 20, 29
- Pentose and glucuronate interconversions: 19, 43
- Glutathione metabolism: 19, 24
- Tyrosine metabolism: 19, 15
- Ubiquinone and other terpenoid-quinone biosynthesis: 18, 15
- Tryptophan metabolism: 17, 26
- Terpenoid backbone biosynthesis: 17, 23
- Glycerolipid metabolism: 17, 27
- Inositol phosphate metabolism: 16, 13
- Fatty acid degradation: 16, 11
- Lysine biosynthesis: 16, 28
- Thiamine metabolism: 16, 16
- Biotin metabolism: 16, 23
- Butanoate metabolism: 15, 24
- Sulfur metabolism: 15, 32
- Peptidoglycan biosynthesis: 15, 32
- Phenylalanine metabolism: 15, 21
- Vitamin B6 metabolism: 14, 13
- Fatty acid elongation: 13, 4
- beta-Alanine metabolism: 13, 18
- Histidine metabolism: 13, 27
- Selenocompound metabolism: 13, 26
- Riboflavin metabolism: 12, 20
- Benzoate degradation: 11, 15
- Cyanoamino acid metabolism: 11, 24
- Chlorocyclohexane and chlorobenzene degradation: 9, 10
- Streptomycin biosynthesis: 9, 15
- Xylene degradation: 8, 5
- Chloroalkane and chloroalkene degradation: 8, 11
- D-Glutamine and D-glutamate metabolism: 7, 25
- Lysine degradation: 6, 8
- Taurine and hypotaurine metabolism: 6, 15
- alpha-Linolenic acid metabolism: 6, 3
- Aminobenzoate degradation: 6, 5
- Lipoic acid metabolism: 6, 4
- Steroid degradation: 6, 0
- Ascorbate and aldarate metabolism: 5, 12
- Biosynthesis of unsaturated fatty acids: 5, 14
- C5-Branched dibasic acid metabolism: 5, 10
- Phosphonate and phosphinate metabolism: 5, 7
- Sphingolipid metabolism: 5, 11
- Sesquiterpenoid and triterpenoid biosynthesis: 5, 4
- Phenylpropanoid biosynthesis: 5, 11
- Glucosinolate biosynthesis: 4, 3
- Tropane, piperidine and pyridine alkaloid biosynthesis: 4, 4
- Polyketide sugar unit biosynthesis: 4, 10
- Arachidonic acid metabolism: 4, 6
- Polycyclic aromatic hydrocarbon degradation: 4, 1
- Carotenoid biosynthesis: 4, 2
- Atrazine degradation: 3, 12
- Isoquinoline alkaloid biosynthesis: 3, 8
- Dioxin degradation: 3, 4
- Styrene degradation: 3, 7
- Butirosin and neomycin biosynthesis: 3, 8
- Steroid biosynthesis: 3, 3
- Geraniol degradation: 2, 1
- Novobiocin biosynthesis: 2, 4
- Caprolactam degradation: 2, 4
- D-Alanine metabolism: 2, 11
- Limonene and pinene degradation: 2, 3
- Synthesis and degradation of ketone bodies: 1, 1
- Benzoxazinoid biosynthesis: 1, 4
- Biosynthesis of vancomycin group antibiotics: 1, 2
- Tetracycline biosynthesis: 1, 4
- Aflatoxin biosynthesis: 1, 4
- Toluene degradation: 1, 1
- Ethylbenzene degradation: 1, 2
- Biosynthesis of type II polyketide products: 1, 4
- Zeatin biosynthesis: 1, 1
- N-Glycan biosynthesis: 1, 1
- Glycosaminoglycan degradation: 1, 2
- Biosynthesis of ansamycins: 1, 2
- Bisphenol degradation: 1, 1
- Nitrotoluene degradation: 1, 2
- Caffeine metabolism: 1, 1
- Retinol metabolism: 1, 6

Biomass reaction BIOMASS_REACTION: glycine + L-tyrosine zwitterion + L-aspartate(1-) + L-lysinium(1+) + L-threonine zwitterion + L-isoleucine zwitterion + L-leucine zwitterion + L-valine zwitterion + L-argininium(1+) + L-asparagine zwitterion + glutamate(1-) + L-glutamine zwitterion + L-proline + L-histidine zwitterion + L-alanine zwitterion + L-serine + L-cysteine zwitterion + L-methionine zwitterion + L-phenylalanine + L-tryptophan zwitterion + AMP + GMP(3-) + CMP + UMP(2-) + dAMP + dGMP(2-) + dCMP(2-) + dTMP + glycogen + ATP => ADP + phosphate + biomass